One subsystem of 2420310.3 (emmamglass/PATHGENN), a genome-scale metabolic model of Streptococcus sp. FDAARGOS_522: 27 reactions and 38 genes.
The model file names no subsystems; reactions are grouped by the subsystem or pathway that their identifiers have in BiGG, VMH, KEGG or MetaCyc, so a group may be only a fragment of its pathway.
The model names genes by KEGG entries, such as std:SPPN_10495. These are probably homologs, not this organism's own genes.

1. ALCOHOL-DEHYDROG-RXN, EC 1.1.1.1, 1.1.1.71
   Ethanol + NAD <-> Acetaldehyde + NADH + H+  (cytosol)
   Genes: std:SPPN_10495 or sag:SAG0428 or sag:SAG0054 or sag:SAG0053

2. ATP:alpha-D-glucose 6-phosphotransferase, EC 2.7.1.1, 2.7.1.2
   ATP + ALPHA-D-GLUCOSE <-> 6-O-phosphonato-alpha-D-glucopyranose + ADP + H+  (cytosol)
   Genes: sag:SAG0471 or fmo:C4N19_01680 or myl:C3E77_01360

3. RXN-6182, EC 5.3.1.9
   6-O-phosphonato-alpha-D-glucopyranose <-> 6-O-phosphonato-beta-D-fructofuranose  (cytosol)
   Genes: eio:H9L01_02140 or sag:SAG0402

4. 6-phosphofructokinase, EC 2.7.1.11
   ATP + 6-O-phosphonato-beta-D-fructofuranose <-> 1,6-di-O-phosphonato-beta-D-fructofuranose + ADP + H+  (cytosol)
   Genes: sag:SAG0940

5. D-fructose 1,6-diphosphatase, EC 3.1.3.11
   H2O + 1,6-di-O-phosphonato-beta-D-fructofuranose <-> Phosphate + 6-O-phosphonato-beta-D-fructofuranose  (cytosol)
   Genes: sag:SAG0516

6. 1,6-Diphosphofructose aldolase, EC 4.1.2.13
   1,6-di-O-phosphonato-beta-D-fructofuranose <-> Glycerone-phosphate + Glyceraldehyde3-phosphate  (cytosol)
   Genes: sag:SAG0127

7. Triosephosphate Isomerase, EC 5.3.1.1
   Glyceraldehyde3-phosphate <-> Glycerone-phosphate  (cytosol)
   Genes: sag:SAG0763

8. D-glyceraldehyde 3-phosphate:NADP+ oxidoreductase, EC 1.2.1.9
   H2O + NADP + Glyceraldehyde3-phosphate <-> NADPH + 2 H+ + 3-Phosphoglycerate  (cytosol)
   Genes: sag:SAG0823

9. 3-PGK, EC 2.7.2.3
   3-Phosphoglycerate + ATP <-> 1,3-Bisphospho-D-glycerate + ADP  (cytosol)
   Genes: stg:MGAS15252_1445 or dsd:GD606_04755

10. 3-phosphoglyceraldehyde dehydrogenase, EC 1.2.1.12, 1.2.1.59
   NAD + Phosphate + Glyceraldehyde3-phosphate <-> NADH + H+ + 1,3-Bisphospho-D-glycerate  (cytosol)
   Genes: sag:SAG1768

11. 2-Phospho-D-glycerate 2,3-phosphomutase, EC 5.4.2.1, 5.4.2.11, 5.4.2.12
   3-Phosphoglycerate <-> 2-Phospho-D-glycerate  (cytosol)
   Genes: fsm:CCS41_04070 or sag:SAG0764

12. 14-3-2-protein, EC 4.2.1.11
   2-Phospho-D-glycerate <-> H2O + Phosphoenolpyruvate  (cytosol)
   Genes: sagm:BSA_6500

13. ATP:pyruvate 2-O-phosphotransferase, EC 2.7.1.40
   ADP + Phosphoenolpyruvate + H+ <-> ATP + Pyruvate  (cytosol)
   Genes: sag:SAG0941

14. pyruvate dehydrogenase E1 component alpha subunit, EC 1.2.4.1, 2.2.1.6, 4.1.1.1
   Pyruvate + TPP + H+ -> 2-Hydroxyethyl-ThPP + CO2  (cytosol)
   Genes: sag:SAG0879 or sag:SAG1192 or sag:SAG0878

15. 2-(alpha-Hydroxyethyl)thiamine diphosphate:lipoamide, EC 1.2.4.1
   Lipoamide + 2-Hydroxyethyl-ThPP <-> TPP + S-Acetyldihydrolipoamide  (cytosol)
   Genes: sag:SAG0879 or sag:SAG0878

16. DIHYDLIPACETRANS-RXN, EC 2.3.1.12
   Acetyl-CoA + Dihydrolipoamide <-> CoA + S-Acetyldihydrolipoamide  (cytosol)
   Genes: sag:SAG0880

17. (S)-Lactate:NAD+ oxidoreductase, EC 1.1.1.27
   L-Lactate + NAD <-> NADH + Pyruvate + H+  (cytosol)
   Genes: sag:SAG0959 or sag:SAG0128

18. Enzyme N6-(Dihydrolipoyl)Lysine:Nad+ Oxidoreductase; Dihydrolipoyl Dehydrogenase, EC 1.8.1.4
   Dihydrolipoamide-E + NAD <-> Enzyme N6-(lipoyl)lysine + NADH + H+  (cytosol)
   Genes: ckn:Calkro_1927 or sag:SAG0881

19. Aldose 1-epimerase, EC 5.1.3.3
   D-Glucose <-> beta-D-Glucose  (cytosol)
   Genes: ssv:SSU98_0443

20. Glucokinase, EC 2.7.1.1, 2.7.1.2
   ATP + beta-D-Glucose <-> ADP + H+ + beta-D-Glucose 6-phosphate  (cytosol)
   Genes: sag:SAG0471 or fmo:C4N19_01680 or myl:C3E77_01360

21. Glucose-6-Phosphate Isomerase, EC 5.1.3.15, 5.3.1.9
   D-glucose-6-phosphate <-> beta-D-Glucose 6-phosphate  (cytosol)
   Genes: thig:FE785_10485 or eio:H9L01_02140 or splb:SFPGR_17730 or sag:SAG0402

22. Salicin 6-phosphate glucohydrolase, EC 3.2.1.86
   Salicin-6P + H2O <-> Saligenin + beta-D-Glucose 6-phosphate  (cytosol)
   Genes: sagm:BSA_11720 or sag:SAG0791 or sof:NCTC11214_02786

23. Arbutin 6-phosphate glucohydrolase, EC 3.2.1.86
   Arbutin-6P + H2O <-> Quinol + beta-D-Glucose 6-phosphate  (cytosol)
   Genes: sagm:BSA_11720 or sag:SAG0791 or sof:NCTC11214_02786

24. Glucose-6-Phosphate Isomerase, EC 5.3.1.9
   beta-D-Glucose 6-phosphate <-> D-fructose-6-phosphate  (cytosol)
   Genes: eio:H9L01_02140 or sag:SAG0402

25. Protein-N(pai)-phosphohistidine:sugar N(pai)-phosphotransferase, EC 2.7.1.69
   Ursin + Protein N-pros-phosphohistidine <-> Arbutin-6P + Protein histidine  (cytosol)
   Genes: cbei:LF65_00757

26. Protein-N(pai)-phosphohistidine:sugar N(pai)-phosphotransferase, EC 2.7.1.69
   Salicin + Protein N-pros-phosphohistidine <-> Salicin-6P + Protein histidine  (cytosol)
   Genes: cbei:LF65_00757

27. Phosphoglucomutase, EC 5.4.2.2, 5.4.2.5
   Glucose-1-phosphate <-> D-glucose-6-phosphate  (cytosol)
   Genes: stur:STURON_00823 or sagm:BSA_11390

Genes: thig:FE785_10485, eio:H9L01_02140, splb:SFPGR_17730, sag:SAG0402, sagm:BSA_11720, sag:SAG0791, sof:NCTC11214_02786, sag:SAG0879, sag:SAG1192, sag:SAG0878, std:SPPN_10495, sag:SAG0428, sag:SAG0054, sag:SAG0053, stg:MGAS15252_1445, dsd:GD606_04755, sag:SAG0471, fmo:C4N19_01680, myl:C3E77_01360, sag:SAG0940, sagm:BSA_6500, ckn:Calkro_1927, sag:SAG0881, sag:SAG0763, sag:SAG0823, ssv:SSU98_0443, sag:SAG1768, fsm:CCS41_04070, sag:SAG0764, sag:SAG0516, sag:SAG0959, sag:SAG0128, sag:SAG0941, sag:SAG0127, cbei:LF65_00757, stur:STURON_00823, sagm:BSA_11390, sag:SAG0880

Subsystem: Glycolysis / Gluconeogenesis